One subsystem of AGORA2 Enterococcus faecalis R508, a genome-scale metabolic model of Enterococcus faecalis R508, version 2.01: 14 reactions and 16 genes.

reaction | equation | compartment | EC | gene rule | PMID
NAD Kinase | ATP + NAD+ -> ADP + H+ + NADP+ | cytosol | 2.7.1.23 | HMPREF1344_RS08400 | -
NAD kinase (dTTP) | dTTP + NAD+ -> dTDP + H+ + NADP+ | cytosol | 2.7.1.23 | HMPREF1344_RS08400 | -
nicotinamide-nucleotide adenylyltransferase | ATP + H+ + NMN -> NAD+ + Diphosphate | cytosol | 2.7.7.1, 2.7.7.18 | HMPREF1344_RS07240 | -
NMN phosphatase | ADP + H+ + NMN -> ATP + N-Ribosylnicotinamide | cytosol | 3.1.3.2 | HMPREF1344_RS12150 | -
Purine-Nucleoside Phosphorylase | phosphate + N-Ribosylnicotinamide <-> H+ + Nicotinamide + alpha-D-Ribose 1-phosphate | cytosol | 2.4.2.-, 2.4.2.1 | (HMPREF1344_RS07610 or HMPREF1344_RS07605) or HMPREF1344_RS07610 or (WP_002356180.1 or WP_002359338.1) | -
nicotinamidase | H2O + Nicotinamide -> Nicotinate + Ammonium | cytosol | 3.5.1.19 | HMPREF1344_RS10535 | -
NAPRTase | H+ + Nicotinate + 5-Phospho-alpha-D-ribose 1-diphosphate -> Nicotinate D-ribonucleotide + Diphosphate | cytosol | 2.4.2.11 | HMPREF1344_RS08595 or WP_002356538.1 | -
Nicotinate-Nucleotide Adenylyltransferase | ATP + H+ + Nicotinate D-ribonucleotide -> Deamino-NAD+ + Diphosphate | cytosol | 2.7.7.1, 2.7.7.18 | 1134801.3.783_4.peg | -
NAD synthase (nh3) | ATP + Deamino-NAD+ + Ammonium -> AMP + H+ + NAD+ + Diphosphate | cytosol | 6.3.1.5, 6.3.5.1 | 1134801.3.1055.peg | -
NAD Synthase (Glutamine-Hydrolysing) | ATP + Deamino-NAD+ + L-glutamine + H2O -> AMP + L-glutamate + H+ + NAD+ + Diphosphate | cytosol | 6.3.5.1 | WP_002357271.1 | -
Nicotinate-nucleotide dimethylbenzimidazole phosphoribosyltransferase | 5,6-Dimethylbenzimidazole + Nicotinate D-ribonucleotide -> N1-(5-Phospho-alpha-D-ribosyl)-5,6-dimethylbenzimidazole + H+ + Nicotinate | cytosol | 2.4.2.21 | - | -
nucleotide phosphatase | H+ + Nicotinate + alpha-D-Ribose 1-phosphate <-> Nicotinate D-ribonucleoside + phosphate | cytosol | 2.4.2.1 | (HMPREF1344_RS07610 or HMPREF1344_RS07605) or (WP_002356180.1 or WP_002359338.1) | -
Nicotinate D-Ribonucleotide Phosphohydrolase | H2O + Nicotinate D-ribonucleotide -> Nicotinate D-ribonucleoside + phosphate | cytosol | 3.1.3.-, 3.1.3.5 | WP_002415851.1 | -
NADH peroxidase | Hydrogen peroxide + H+ + NADH -> 2 H2O + NAD+ | cytosol | - | (HMPREF1344_RS13305 or WP_002357926.1) or (WP_002357926.1 or HMPREF1344_RS13305) | -

Subsystem: NAD metabolism